One subsystem of acIB-AMD-6 (celawson87/reverseEcology), a genome-scale metabolic model of an organism or community that the file does not name: 3 reactions and 6 genes.
The model file names no subsystems; reactions are grouped by the subsystem or pathway that their identifiers have in BiGG, VMH, KEGG or MetaCyc, so a group may be only a fragment of its pathway.

1. L-Citrulline:L-aspartate ligase (AMP-forming), EC 6.3.4.5
   ATP + L-Aspartate + Citrulline ⇌ PPi + AMP + L-Argininosuccinate  (cytosol)
   Genes: acIB-AMD-6_CDS_1029

2. N-(L-Argininosuccinate) arginie-lyase, EC 4.3.2.1
   L-Argininosuccinate ⇌ L-Arginine + Fumarate  (cytosol)
   Genes: acIB-AMD-6_CDS_593

3. L-Glutamate:NADP+ oxidoreductase (transaminating), EC 1.4.1.13
   NADP + 2 L-Glutamate ⇌ NADPH + 2-Oxoglutarate + L-Glutamine + H+  (cytosol)
   Genes: acIB-AMD-6_CDS_753 and (acIB-AMD-6_CDS_754 or acIB-AMD-6_CDS_901 or acIB-AMD-6_CDS_902)

Genes: acIB-AMD-6_CDS_593, acIB-AMD-6_CDS_1029, acIB-AMD-6_CDS_753, acIB-AMD-6_CDS_754, acIB-AMD-6_CDS_901, acIB-AMD-6_CDS_902

Subsystem: Alanine, aspartate and glutamate metabolism